KBase model GCF_000007025.1: Citrate cycle (TCA cycle)
Organism: Rickettsia conorii str. Malish 7
11 reactions and 9 genes.
The model file names no subsystems; reactions are grouped by the subsystem or pathway that their identifiers have in BiGG, VMH, KEGG or MetaCyc, so a group may be only a fragment of its pathway.

- NAD + L-Malate <-> NADH + Oxaloacetate + H+ in the cytosol. (S)-malate:NAD+ oxidoreductase (EC 1.1.1.299, 1.1.1.37), encoded by mdh [RC_RS02640]. KEGG R00342.
- H2O + Acetyl-CoA + Oxaloacetate -> CoA + H+ + Citrate in the cytosol. acetyl-CoA:oxaloacetate C-acetyltransferase (thioester-hydrolysing) (EC 2.3.3.1, 2.3.3.16, 2.3.3.3), encoded by RC_RS06495. KEGG R00351.
- Citrate <-> H2O + cis-Aconitate in the cytosol. citrate hydro-lyase (cis-aconitate-forming) (EC 4.2.1.3, 4.2.1.4), encoded by acnA [RC_RS06100]. KEGG R01325.
- Isocitrate <-> H2O + cis-Aconitate in the cytosol. isocitrate hydro-lyase (cis-aconitate-forming) (EC 4.2.1.3), encoded by acnA [RC_RS06100]. KEGG R01900.
- ATP + CoA + Succinate <-> ADP + Phosphate + Succinyl-CoA in the cytosol. Succinate:CoA ligase (ADP-forming) (EC 6.2.1.5), encoded by sucC [RC_RS03030] and sucD [RC_RS03025]. KEGG R00405.
- Succinyl-CoA + Dihydrolipoamide <-> CoA + S-Succinyldihydrolipoamide in the cytosol. succinyl-CoA:enzyme N6-(dihydrolipoyl)lysine S-succinyltransferase (EC 2.3.1.61), encoded by odhB [RC_RS01180]. KEGG R02570.
- Lipoamide + 3-Carboxy-1-hydroxypropyl-ThPP <-> TPP + S-Succinyldihydrolipoamide in the cytosol. 3-Carboxy-1-hydroxypropyl-ThPP:lipoamde (EC 1.2.4.2), encoded by RC_RS01185. KEGG R03316.
- 2-Oxoglutarate + TPP + H+ -> CO2 + 3-Carboxy-1-hydroxypropyl-ThPP in the cytosol. 2-Oxoglutarate:Thiamin diphosphate 2-oxidoreductase(decarboxylating (EC 1.2.4.2), encoded by RC_RS01185. KEGG R00621.
- L-Malate <-> H2O + Fumarate in the cytosol. (S)-malate hydro-lyase (fumarate-forming) (EC 4.2.1.2), encoded by fumC [RC_RS05065]. KEGG R01082.
- NADP + Isocitrate <-> NADPH + H+ + Oxalosuccinate in the cytosol. Isocitrate:NADP+ oxidoreductase (decarboxylating) (EC 1.1.1.42), encoded by RC_RS01795. KEGG R01899.
- H+ + Oxalosuccinate -> CO2 + 2-Oxoglutarate in the cytosol. oxalosuccinate carboxy-lyase (2-oxoglutarate-forming) (EC 1.1.1.42, 4.1.1.-), encoded by RC_RS01795. KEGG R00268.